69713.4 (emmamglass/ProbioticsAndWomensHealth): Monoterpenoid biosynthesis
Organism: Treponema socranskii subsp. buccale
4 reactions and 1 gene.
The model file names no subsystems; reactions are grouped by the subsystem or pathway that their identifiers have in BiGG, VMH, KEGG or MetaCyc, so a group may be only a fragment of its pathway.

1. (-)-Limonene,NADPH:oxygen oxidoreductase (6-hydroxylating), EC 1.14.13.48
   O2 + Limonene + NADPH + H+ => (-)-trans-Carveol + H2O + NADP  (cytosol)
   Genes: ag:AAC25032

2. Carveol Dehydrogenase, EC 1.1.1.243
   NADP + (-)-trans-Carveol <=> Carvol + NADPH + H+  (cytosol)
   Genes: ag:AAC25032

3. (-)-Limonene,NADPH:oxygen oxidoreductase (7-hydroxylating), EC 1.14.13.49
   NADPH + O2 + H+ + Limonene => Perillyl alcohol + H2O + NADP  (cytosol)
   Genes: ag:AAC25032

4. Geranyl-Diphosphate Diphosphate-Lyase [Cyclizing, (-)-Endo-Fenchol-Forming], EC 4.2.3.10
   H2O + Geranyldiphosphate <=> Fenchyl alcohol + PPi + H+  (cytosol)